Lysine biosynthesis in Marinovum algicola DG 898
Subsystem of KBase model GCF_001046955.1, a genome-scale metabolic model of Marinovum algicola DG 898. It holds 10 reactions and 7 genes.
The model file names no subsystems; reactions are grouped by the subsystem or pathway that their identifiers have in BiGG, VMH, KEGG or MetaCyc, so a group may be only a fragment of its pathway.

reaction | equation | compartment | EC | gene rule | PMID
rxn01972_c0: N6-Acetyl-LL-2,6-diaminoheptanedioate amidohydrolase | H2O + N-acetyl-LL-2,6-diaminopimelate <=> Acetate + LL-2,6-Diaminopimelate | cytosol | 3.5.1.47 | MALG_RS03920 | -
rxn01974_c0: LL-2,6-Diaminoheptanedioate 2-epimerase | LL-2,6-Diaminopimelate <=> meso-2,6-Diaminopimelate | cytosol | 5.1.1.7 | MALG_RS15020 | -
rxn02011_c0: UDP-N-acetylmuramoyl-L-alanyl-D-glutamate:(L)-meso-2,6-diaminoheptanedioate gamma-ligase (ADP-forming) | ATP + meso-2,6-Diaminopimelate + UDP-N-acetylmuramoyl-L-alanyl-D-glutamate => ADP + Phosphate + H+ + UDP-N-acetylmuramoyl-L-alanyl-D-gamma-glutamyl-meso-2-6-diaminopimelate | cytosol | 6.3.2.13 | MALG_RS05195 | -
rxn03164_c0: UDP-N-acetylmuramoyl-L-alanyl-D-glutamyl-meso-2,6-diaminoheptanedioate:D-alanyl-D-alanine ligase(ADP-forming) | ATP + Ala-Ala + UDP-N-acetylmuramoyl-L-alanyl-D-gamma-glutamyl-meso-2-6-diaminopimelate => ADP + Phosphate + H+ + UDP-N-acetylmuramoyl-L-alanyl-D-glutamyl-6-carboxy-L-lysyl-D-alanyl- D-alanine | cytosol | 6.3.2.10, 6.3.2.15 | - | -
rxn00313_c0: meso-2,6-diaminoheptanedioate carboxy-lyase (L-lysine-forming) | H+ + meso-2,6-Diaminopimelate => CO2 + L-Lysine | cytosol | 4.1.1.20 | MALG_RS13550 | -
rxn00510_c0: N6-(L-1,3-Dicarboxypropyl)-L-lysine:NAD+ oxidoreductase (L-lysine-forming) | H2O + NAD + Saccharopine <=> NADH + 2-Oxoglutarate + L-Lysine + H+ | cytosol | 1.5.1.7 | MALG_RS00535 | -
rxn01973_c0: N-Succinyl-LL-2,6-diaminoheptanedioate amidohydrolase | H2O + N-Succinyl-L-2,6-diaminopimelate <=> Succinate + LL-2,6-Diaminopimelate | cytosol | 3.5.1.18 | MALG_RS15555 | -
rxn03012_c0: rxn03012 | L-2-Amino-6-oxopimelate => H2O + H+ + tetrahydrodipicolinate | cytosol | 3.5.99.- | - | -
rxn03031_c0: Succinyl-CoA:2,3,4,5-tetrahydropyridine-2,6-dicarboxylate N-succinyltransferase | CoA + N-Succinyl-L-2-amino-6-oxopimelate => H2O + Succinyl-CoA + tetrahydrodipicolinate | cytosol | 2.3.1.117 | MALG_RS15535 | -
rxn02929_c0: 2,3,4,5-Tetrahydrodipicolinate:NADP+ oxidoreductase | NADPH + H+ + Dihydrodipicolinate => NADP + tetrahydrodipicolinate | cytosol | 1.3.1.26 | - | -

Genes: MALG_RS15020, MALG_RS03920, MALG_RS05195, MALG_RS13550, MALG_RS00535, MALG_RS15535, MALG_RS15555